Sphingolipid metabolism in Enterococcus faecium ATCC 8459
Subsystem of AGORA2 Enterococcus faecium ATCC 8459, a genome-scale metabolic model of Enterococcus faecium ATCC 8459, version 2.01. It holds 6 reactions and 9 genes.

reaction | equation | compartment | EC | gene rule | PMID
N-Acetyl-D-galactosaminyl-(N-acetylneuraminyl)-D-galactosyl-D-glucosylceramide Hydrolase | N-Acetyl-D-galactosaminyl-1,4-beta-N-acetylneuraminyl-2,3-alpha-D- galactosyl-1,4-beta-D-glucosylceramide + H2O <-> N-acetylneuraminate + GA2 | cytosol | - | I581_RS09635 or WP_002296776.1 or WP_010738736.1 or I581_RS04775 or I581_RS12575 or I581_RS10965 or WP_002287583.1 | -
(N-Acetylneuraminyl)-D-galactosyl-D-glucosylceramide hydrolase | beta-D-Galactosyl-1,4-beta-D-glucosylceramide + N-acetylneuraminate <-> alpha-N-acetylneuraminosyl-(2->3)-beta-D-galactosyl-(1->4)-beta-D-glucosylceramide(1-) + H2O | cytosol | - | I581_RS09635 or WP_002287583.1 or I581_RS10965 or I581_RS12575 or WP_010738736.1 or I581_RS04775 or WP_002296776.1 | -
beta-D-Galactosyl-1,4-beta-D-glucosylceramide galactohydrolase | beta-D-Galactosyl-1,4-beta-D-glucosylceramide + H2O <-> D-Galactose + D-glucosyl-N-acylsphingosine | cytosol | - | E6A31_RS07475 [WP_002289516.1] | -
beta-D-Galactosyl-1,4-beta-D-glucosylceramide galactohydrolase | beta-D-Galactosyl-1,4-beta-D-glucosylceramide + H2O <-> beta D-Galactose + D-glucosyl-N-acylsphingosine | cytosol | - | E6A31_RS07475 [WP_002289516.1] | -
Sialidase, Cytosol (Neu2) | N-acetylneuraminosyl-D-galactosyl-N-acetyl-D-galactosaminyl-(N-acetylneuraminosyl)-D-galactosyl-D-glucosylceramide dianion + H2O -> N-acetylneuraminate + ganglioside GM1 | cytosol | - | I581_RS10965 or WP_002287583.1 or I581_RS12575 or WP_010738736.1 or I581_RS04775 or WP_002296776.1 or I581_RS09635 | -
Serine C-Palmitoyltransferase | H+ + Palmitoyl-CoA (n-C16:0CoA) + L-serine -> (2S)-1-hydroxy-3-oxooctadecan-2-aminium + CO2 + CoA | cytosol | 2.3.1.50 | pflB [WP_002289265.1] | -

Genes: I581_RS09635, WP_002296776.1, WP_010738736.1, I581_RS04775, I581_RS12575, I581_RS10965, WP_002287583.1, E6A31_RS07475, pflB